Pathway: Lipoic acid metabolism - Buchnera aphidicola Tuc7 (Acyrthosiphon pisum)
KEGG pathway bau00785
Organism: Buchnera aphidicola Tuc7 (Acyrthosiphon pisum) (Prokaryotes > Bacteria > Enterobacteria > Buchnera)
Genes are placed on KEGG's reference pathway by orthology. The organism may not use every step.
Class: Metabolism > Metabolism of cofactors and vitamins

Pyruvate oxidation, pyruvate => acetyl-CoA (module M00307, complete in this genome)
1. Pyruvate + Thiamin diphosphate => 2-(alpha-Hydroxyethyl)thiamine diphosphate. Pyruvate + Thiamin diphosphate <=> 2-(alpha-Hydroxyethyl)thiamine diphosphate + CO2 (R00014, EC 1.2.4.1). Catalysed by pyruvate dehydrogenase E1 component: aceE (BUAPTUC7_204).
2. 2-(alpha-Hydroxyethyl)thiamine diphosphate + Enzyme N6-(lipoyl)lysine <=> [Dihydrolipoyllysine-residue acetyltransferase] S-acetyldihydrolipoyllysine + Thiamin diphosphate (R03270, EC 1.2.4.1). Catalysed by pyruvate dehydrogenase E1 component: aceE.
3. [Dihydrolipoyllysine-residue acetyltransferase] S-acetyldihydrolipoyllysine => Acetyl-CoA + Enzyme N6-(dihydrolipoyl)lysine. Acetyl-CoA + Enzyme N6-(dihydrolipoyl)lysine <=> CoA + [Dihydrolipoyllysine-residue acetyltransferase] S-acetyldihydrolipoyllysine (R02569, EC 2.3.1.12). Catalysed by pyruvate dehydrogenase E2 component (dihydrolipoyllysine-residue acetyltransferase): aceF (BUAPTUC7_205).
* Alternative to steps 1-3: Pyruvate => Acetyl-CoA. Pyruvate + CoA + NAD+ <=> Acetyl-CoA + CO2 + NADH + H+ (R00209, EC 1.2.1.104). Catalysed by pyruvate dehydrogenase E1 component: aceE; dihydrolipoyl dehydrogenase: lpdA (BUAPTUC7_206); pyruvate dehydrogenase E2 component (dihydrolipoyllysine-residue acetyltransferase): aceF.
4. Enzyme N6-(dihydrolipoyl)lysine <=> Enzyme N6-(lipoyl)lysine. Enzyme N6-(dihydrolipoyl)lysine + NAD+ <=> Enzyme N6-(lipoyl)lysine + NADH + H+ (R07618, EC 1.8.1.4). Catalysed by dihydrolipoyl dehydrogenase: lpdA.

Lipoic acid biosynthesis, plants and bacteria, octanoyl-ACP => dihydrolipoyl-E2/H (module M00881, complete in this genome)
1. Octanoyl-[acp] => [Lipoyl-carrier protein E2]-N6-octanoyl-L-lysine. Octanoyl-[acp] + Lipoyl-carrier protein E2 <=> [Lipoyl-carrier protein E2]-N6-octanoyl-L-lysine + Acyl-carrier protein (R12427, EC 2.3.1.181). Catalysed by lipoyl(octanoyl) transferase: lipB (BUAPTUC7_265).
2. [Lipoyl-carrier protein E2]-N6-octanoyl-L-lysine => Enzyme N6-(dihydrolipoyl)lysine. [Lipoyl-carrier protein E2]-N6-octanoyl-L-lysine + [Fe-S] cluster scaffold protein carrying a [4Fe-4S]2+ cluster + 2 S-Adenosyl-L-methionine + 2 Reduced [2Fe-2S] ferredoxin + 8 H+ <=> Enzyme N6-(dihydrolipoyl)lysine + [Fe-S] cluster scaffold protein + 2 Hydrogen sulfide + 4 Fe2+ + 2 L-Methionine + 2 5'-Deoxyadenosine + 2 Oxidized [2Fe-2S] ferredoxin (R12423, EC 2.8.1.8). Catalysed by lipoyl synthase: lipA (BUAPTUC7_266).
3. From the substrate of step 1: Octanoyl-[acp] => [Glycine cleavage system H]-N6-octanoyl-L-lysine. Octanoyl-[acp] + Glycine cleavage system H <=> [Glycine cleavage system H]-N6-octanoyl-L-lysine + Acyl-carrier protein (R12428, EC 2.3.1.181). Catalysed by lipoyl(octanoyl) transferase: lipB.
4. [Glycine cleavage system H]-N6-octanoyl-L-lysine => Dihydrolipoylprotein. [Glycine cleavage system H]-N6-octanoyl-L-lysine + [Fe-S] cluster scaffold protein carrying a [4Fe-4S]2+ cluster + 2 S-Adenosyl-L-methionine + 2 Reduced [2Fe-2S] ferredoxin + 8 H+ <=> Dihydrolipoylprotein + [Fe-S] cluster scaffold protein + 2 Hydrogen sulfide + 4 Fe2+ + 2 L-Methionine + 2 5'-Deoxyadenosine + 2 Oxidized [2Fe-2S] ferredoxin (R12424, EC 2.8.1.8). Catalysed by lipoyl synthase: lipA.

Further reactions
* Dihydrolipoylprotein <=> Lipoylprotein. Dihydrolipoylprotein + NAD+ <=> Lipoylprotein + NADH + H+ (R03815, EC 1.8.1.4). Catalysed by dihydrolipoyl dehydrogenase: lpdA.
* 2-Oxoglutarate + Thiamin diphosphate => 3-Carboxy-1-hydroxypropyl-ThPP. 2-Oxoglutarate + Thiamin diphosphate <=> 3-Carboxy-1-hydroxypropyl-ThPP + CO2 (R00621, EC 1.2.4.2). Catalysed by 2-oxoglutarate dehydrogenase E1 component: sucA (BUAPTUC7_297).
* 3-Carboxy-1-hydroxypropyl-ThPP + Enzyme N6-(lipoyl)lysine <=> [Dihydrolipoyllysine-residue succinyltransferase] S-succinyldihydrolipoyllysine + Thiamin diphosphate (R03316, EC 1.2.4.2). Catalysed by 2-oxoglutarate dehydrogenase E1 component: sucA.
* [Dihydrolipoyllysine-residue succinyltransferase] S-glutaryldihydrolipoyllysine => Enzyme N6-(dihydrolipoyl)lysine + Glutaryl-CoA. Glutaryl-CoA + Enzyme N6-(dihydrolipoyl)lysine <=> CoA + [Dihydrolipoyllysine-residue succinyltransferase] S-glutaryldihydrolipoyllysine (R02571, EC 2.3.1.61). Catalysed by 2-oxoglutarate dehydrogenase E2 component (dihydrolipoamide succinyltransferase): sucB (BUAPTUC7_298).
* [Dihydrolipoyllysine-residue succinyltransferase] S-succinyldihydrolipoyllysine => Succinyl-CoA + Enzyme N6-(dihydrolipoyl)lysine. Succinyl-CoA + Enzyme N6-(dihydrolipoyl)lysine <=> CoA + [Dihydrolipoyllysine-residue succinyltransferase] S-succinyldihydrolipoyllysine (R02570, EC 2.3.1.61). Catalysed by 2-oxoglutarate dehydrogenase E2 component (dihydrolipoamide succinyltransferase): sucB.

Modules complete in this genome
* Pyruvate oxidation, pyruvate => acetyl-CoA (M00307)
* Lipoic acid biosynthesis, plants and bacteria, octanoyl-ACP => dihydrolipoyl-E2/H (M00881)
